Cardiolipin Biosynthesis CL(8:0/12:0/i-24:0/25:0) (SMP0227511)

Organism: Homo sapiens
Category: Metabolite Pathway / Metabolic

Summary:
Cardiolipin (CL) is an important component of the inner mitochondrial membrane where it constitutes about 20% of the total lipid composition. It is essential for the optimal function of numerous enzymes that are involved in mitochondrial energy metabolism (Wikipedia). Cardiolipin biosynthesis occurs mainly in the mitochondria, but there also exists an alternative synthesis route for CDP-diacylglycerol that takes place in the endoplasmic reticulum. This second route may supplement this pathway. All membrane-localized enzymes are coloured dark green in the image. First, dihydroxyacetone phosphate (or glycerone phosphate) from glycolysis is used by the cytosolic enzyme glycerol-3-phosphate dehydrogenase [NAD(+)] to synthesize sn-glycerol 3-phosphate. Second, the mitochondrial outer membrane enzyme glycerol-3-phosphate acyltransferase esterifies an acyl-group to the sn-1 position of sn-glycerol 3-phosphate to form 1-acyl-sn-glycerol 3-phosphate (lysophosphatidic acid or LPA). Third, the enzyme 1-acyl-sn-glycerol-3-phosphate acyltransferase converts LPA into phosphatidic acid (PA or 1,2-diacyl-sn-glycerol 3-phosphate) by esterifying an acyl-group to the sn-2 position of the glycerol backbone. PA is then transferred to the inner mitochondrial membrane to continue cardiolipin synthesis. Fourth, magnesium-dependent phosphatidate cytidylyltransferase catalyzes the conversion of PA into CDP-diacylglycerol. Fifth, CDP-diacylglycerol--glycerol-3-phosphate 3-phosphatidyltransferase synthesizes phosphatidylglycerophosphate (PGP). Sixth, phosphatidylglycerophosphatase and protein-tyrosine phosphatase dephosphorylates PGP to form phosphatidylglycerol (PG). Last, cardiolipin synthase catalyzes the synthesis of cardiolipin by transferring a phosphatidyl group from a second CDP-diacylglycerol to PG. It requires a divalent metal cation cofactor.

References:
PMID 16678169, PMID 21173190, PMID 22409430, PMID 18238778, PMID 16460752, PMID 24549054, PMID 7772607, PMID 14702039, PMID 17974005